# Cardiolipin Biosynthesis CL(20:5(5Z,8Z,11Z,14Z,17Z)/20:5(5Z,8Z,11Z,14Z,17Z)/22:5(7Z,10Z,13Z,16Z,19Z)/18:0) (SMP0252231)

Organism: Homo sapiens
Category: Metabolite Pathway / Metabolic

## Summary
Cardiolipin (CL) is an important component of the inner mitochondrial membrane where it constitutes about 20% of the total lipid composition. It is essential for the optimal function of numerous enzymes that are involved in mitochondrial energy metabolism (Wikipedia). Cardiolipin biosynthesis occurs mainly in the mitochondria, but there also exists an alternative synthesis route for CDP-diacylglycerol that takes place in the endoplasmic reticulum. This second route may supplement this pathway. All membrane-localized enzymes are coloured dark green in the image. First, dihydroxyacetone phosphate (or glycerone phosphate) from glycolysis is used by the cytosolic enzyme glycerol-3-phosphate dehydrogenase [NAD(+)] to synthesize sn-glycerol 3-phosphate. Second, the mitochondrial outer membrane enzyme glycerol-3-phosphate acyltransferase esterifies an acyl-group to the sn-1 position of sn-glycerol 3-phosphate to form 1-acyl-sn-glycerol 3-phosphate (lysophosphatidic acid or LPA). Third, the enzyme 1-acyl-sn-glycerol-3-phosphate acyltransferase converts LPA into phosphatidic acid (PA or 1,2-diacyl-sn-glycerol 3-phosphate) by esterifying an acyl-group to the sn-2 position of the glycerol backbone. PA is then transferred to the inner mitochondrial membrane to continue cardiolipin synthesis. Fourth, magnesium-dependent phosphatidate cytidylyltransferase catalyzes the conversion of PA into CDP-diacylglycerol. Fifth, CDP-diacylglycerol--glycerol-3-phosphate 3-phosphatidyltransferase synthesizes phosphatidylglycerophosphate (PGP). Sixth, phosphatidylglycerophosphatase and protein-tyrosine phosphatase dephosphorylates PGP to form phosphatidylglycerol (PG). Last, cardiolipin synthase catalyzes the synthesis of cardiolipin by transferring a phosphatidyl group from a second CDP-diacylglycerol to PG. It requires a divalent metal cation cofactor.

## Proteins
Glycerol-3-phosphate dehydrogenase [NAD(+)], cytoplasmic (GPD1, P21695); 1-Acyl-sn-glycerol-3-phosphate acyltransferase epsilon (AGPAT5, Q9NUQ2); Phosphatidate cytidylyltransferase 2 (CDS2, O95674); CDP-diacylglycerol--glycerol-3-phosphate 3-phosphatidyltransferase, mitochondrial (PGS1, Q32NB8); Phosphatidylglycerophosphatase and protein-tyrosine phosphatase 1 (PTPMT1, Q8WUK0); Cardiolipin synthase (CRLS1, Q9UJA2); Glycerol-3-phosphate acyltransferase

## Genes in the diagram
GPAM

## Metabolites
CDP-DG(20:5(5Z,8Z,11Z,14Z,17Z)/20:5(5Z,8Z,11Z,14Z,17Z)); CDP-DG(22:5(7Z,10Z,13Z,16Z,19Z)/18:0); Coenzyme A; Cytidine monophosphate; Cytidine triphosphate; Dihydroxyacetone phosphate; Eicosapentaenoyl-CoA; Glycerol 3-phosphate; Hydrogen Ion; LysoPA(20:5(5Z,8Z,11Z,14Z,17Z)/0:0); NAD; NADH; PA(20:5(5Z,8Z,11Z,14Z,17Z)/20:5(5Z,8Z,11Z,14Z,17Z)); PG(16:0/16:0); PGP(20:5(5Z,8Z,11Z,14Z,17Z)/20:5(5Z,8Z,11Z,14Z,17Z)); Phosphate; Pyrophosphate; Water

## Reactions among these elements
1. Dihydroxyacetone phosphate + NADH => Glycerol 3-phosphate + NAD; enzyme: Glycerol-3-phosphate dehydrogenase [NAD(+)], cytoplasmic (GPD1)
2. CDP-DG(20:5(5Z,8Z,11Z,14Z,17Z)/20:5(5Z,8Z,11Z,14Z,17Z)) + Glycerol 3-phosphate => PGP(20:5(5Z,8Z,11Z,14Z,17Z)/20:5(5Z,8Z,11Z,14Z,17Z)) + Cytidine monophosphate; enzyme: CDP-diacylglycerol--glycerol-3-phosphate 3-phosphatidyltransferase, mitochondrial
3. Eicosapentaenoyl-CoA + Glycerol 3-phosphate => Coenzyme A + LysoPA(20:5(5Z,8Z,11Z,14Z,17Z)/0:0); enzyme: Glycerol-3-phosphate acyltransferase (GPAM)
4. LysoPA(20:5(5Z,8Z,11Z,14Z,17Z)/0:0) + Eicosapentaenoyl-CoA => Coenzyme A + PA(20:5(5Z,8Z,11Z,14Z,17Z)/20:5(5Z,8Z,11Z,14Z,17Z)); enzyme: 1-Acyl-sn-glycerol-3-phosphate acyltransferase epsilon

## References
PMID 16678169, PMID 21173190, PMID 22409430, PMID 16460752, PMID 24549054, PMID 7772607, PMID 14702039, PMID 17974005